# Metabolic pathways - Sphingobium indicum B90A (part 3 of 8)
KEGG pathway sinb01100
Organism: Sphingobium indicum B90A (Prokaryotes > Bacteria > Alphaproteobacteria > Sphingobium)
The steps and any description are KEGG's general ones. This genome's genes are matched to them by orthology.

[Ornithine biosynthesis, glutamate => ornithine (module M00028, complete in this genome)]
Step 5: N-Acetylornithine <=> L-Ornithine. N-Acetylornithine + L-Glutamate <=> L-Ornithine + N-Acetyl-L-glutamate (R02282, EC 2.3.1.35). Catalysed by glutamate N-acetyltransferase / amino-acid N-acetyltransferase: SIDU_06360.

[Guanine ribonucleotide biosynthesis, IMP => GDP,GTP (module M00050, complete in this genome)]
Step 1: IMP <=> Xanthosine 5'-phosphate. IMP + NAD+ + H2O <=> Xanthosine 5'-phosphate + NADH + H+ (R01130, EC 1.1.1.205). Catalysed by IMP dehydrogenase: SIDU_02345.
Step 2: Xanthosine 5'-phosphate <=> GMP. ATP + Xanthosine 5'-phosphate + Ammonia <=> AMP + Diphosphate + GMP (R01230, EC 6.3.5.2). Catalysed by GMP synthase (glutamine-hydrolysing): SIDU_03810, guaA (SIDU_14015). Alternatively: ATP + Xanthosine 5'-phosphate + L-Glutamine + H2O <=> AMP + Diphosphate + GMP + L-Glutamate (R01231, EC 6.3.5.2). Catalysed by GMP synthase (glutamine-hydrolysing): SIDU_03810, guaA.
Step 3: GMP <=> GDP. ATP + GMP <=> ADP + GDP (R00332, EC 2.7.4.8). Catalysed by guanylate kinase: SIDU_06825.
Step 4: GDP <=> GTP. ATP + GDP <=> ADP + GTP (R00330, EC 2.7.4.6). Catalysed by nucleoside-diphosphate kinase: ndk.

[Pyrimidine ribonucleotide biosynthesis, UMP => UDP/UTP,CDP/CTP (module M00052, complete in this genome)]
Step 1: UMP <=> UDP. ATP + UMP <=> ADP + UDP (R00158, EC 2.7.4.22). Catalysed by uridylate kinase: pyrH (SIDU_02935).
Step 2: UDP <=> UTP. ATP + UDP <=> ADP + UTP (R00156, EC 2.7.4.6). Catalysed by nucleoside-diphosphate kinase: ndk.
Step 3: UTP <=> CTP. ATP + UTP + Ammonia <=> ADP + Orthophosphate + CTP (R00571, EC 6.3.4.2). Catalysed by CTP synthase: SIDU_06565. Alternatively: ATP + UTP + L-Glutamine + H2O <=> ADP + Orthophosphate + CTP + L-Glutamate (R00573, EC 6.3.4.2). Catalysed by CTP synthase: SIDU_06565.
Step 4: CTP <=> CDP. ATP + CDP <=> ADP + CTP (R00570, EC 2.7.4.6). Catalysed by nucleoside-diphosphate kinase: ndk.

[Glucuronate degradation, glucuronate => pyruvate + glyceraldehyde-3P (module M00061, complete in this genome)]
Step 1: D-Glucuronate <=> D-Fructuronate (R01482, EC 5.3.1.12). Catalysed by glucuronate isomerase: SIDU_11670.
Step 2: D-Fructuronate <=> D-Mannonate. D-Mannonate + NAD+ <=> D-Fructuronate + NADH + H+ (R02454, EC 1.1.1.57). Catalysed by fructuronate reductase: SIDU_11675.
Step 3: D-Mannonate <=> 2-Dehydro-3-deoxy-D-gluconate. D-Mannonate <=> 2-Dehydro-3-deoxy-D-gluconate + H2O (R05606, EC 4.2.1.8). Catalysed by mannonate dehydratase: SIDU_11660.
Step 4: 2-Dehydro-3-deoxy-D-gluconate <=> 2-Dehydro-3-deoxy-6-phospho-D-gluconate. ATP + 2-Dehydro-3-deoxy-D-gluconate <=> ADP + 2-Dehydro-3-deoxy-6-phospho-D-gluconate (R01541, EC 2.7.1.45). Catalysed by 2-dehydro-3-deoxygluconokinase: SIDU_04040.
Step 5: 2-Dehydro-3-deoxy-6-phospho-D-gluconate <=> Pyruvate + D-Glyceraldehyde 3-phosphate. 2-Dehydro-3-deoxy-6-phospho-D-gluconate <=> D-Glyceraldehyde 3-phosphate + Pyruvate (R05605, EC 4.1.2.14). Catalysed by 2-dehydro-3-deoxyphosphogluconate aldolase / (4S)-4-hydroxy-2-oxoglutarate aldolase: SIDU_04915, SIDU_16610.

[Pentose phosphate pathway, non-oxidative phase, fructose-6P => ribose-5P (module M00007, complete in this genome)]
Step 1: D-Fructose 6-phosphate + D-Glyceraldehyde 3-phosphate <=> D-Erythrose 4-phosphate + D-Xylulose 5-phosphate (R01067, EC 2.2.1.1). Catalysed by transketolase: SIDU_07740.
Step 2: D-Erythrose 4-phosphate + D-Fructose 6-phosphate <=> Sedoheptulose 7-phosphate + D-Glyceraldehyde 3-phosphate. Sedoheptulose 7-phosphate + D-Glyceraldehyde 3-phosphate <=> D-Erythrose 4-phosphate + D-Fructose 6-phosphate (R08575, EC 2.2.1.2). Catalysed by transaldolase: SIDU_01445.
Step 3: Sedoheptulose 7-phosphate + D-Glyceraldehyde 3-phosphate <=> D-Ribose 5-phosphate + D-Xylulose 5-phosphate (R01641, EC 2.2.1.1). Catalysed by transketolase: SIDU_07740.
Step 4: D-Xylulose 5-phosphate <=> D-Ribulose 5-phosphate. D-Ribulose 5-phosphate <=> D-Xylulose 5-phosphate (R01529, EC 5.1.3.1). Catalysed by ribulose-phosphate 3-epimerase: SIDU_14065.
Step 5: D-Ribulose 5-phosphate <=> D-Ribose 5-phosphate. D-Ribose 5-phosphate <=> D-Ribulose 5-phosphate (R01056, EC 5.3.1.6). Catalysed by ribose 5-phosphate isomerase B: SIDU_04470.

[Coenzyme A biosynthesis, pantothenate => CoA (module M00120, complete in this genome)]
Step 1: Pantothenate <=> D-4'-Phosphopantothenate. ATP + Pantothenate <=> ADP + D-4'-Phosphopantothenate (R03018, EC 2.7.1.33). Catalysed by type III pantothenate kinase: SIDU_07610.
Step 2: D-4'-Phosphopantothenate <=> (R)-4'-Phosphopantothenoyl-L-cysteine. CTP + D-4'-Phosphopantothenate + L-Cysteine <=> CMP + Diphosphate + (R)-4'-Phosphopantothenoyl-L-cysteine (R04231, EC 6.3.2.5). Catalysed by phosphopantothenoylcysteine decarboxylase / phosphopantothenate---cysteine ligase: SIDU_15835.
Step 3: (R)-4'-Phosphopantothenoyl-L-cysteine <=> Pantetheine 4'-phosphate. (R)-4'-Phosphopantothenoyl-L-cysteine <=> Pantetheine 4'-phosphate + CO2 (R03269, EC 4.1.1.36). Catalysed by phosphopantothenoylcysteine decarboxylase / phosphopantothenate---cysteine ligase: SIDU_15835.
Step 4: Pantetheine 4'-phosphate <=> Dephospho-CoA. ATP + Pantetheine 4'-phosphate <=> Diphosphate + Dephospho-CoA (R03035, EC 2.7.7.3). Catalysed by pantetheine-phosphate adenylyltransferase: SIDU_13585.
Step 5: Dephospho-CoA <=> CoA. ATP + Dephospho-CoA <=> ADP + CoA (R00130, EC 2.7.1.24). Catalysed by dephospho-CoA kinase: SIDU_15740.

[Biotin biosynthesis, pimeloyl-ACP/CoA => biotin (module M00123, complete in this genome)]
Step 1: Pimeloyl-[acyl-carrier protein] <=> 8-Amino-7-oxononanoate. Pimeloyl-[acyl-carrier protein] + L-Alanine <=> 8-Amino-7-oxononanoate + Acyl-carrier protein + CO2 (R10124, EC 2.3.1.47). Catalysed by 8-amino-7-oxononanoate synthase: SIDU_14745.
Step 2: New starting compound: Pimeloyl-CoA <=> 8-Amino-7-oxononanoate. Pimeloyl-CoA + L-Alanine <=> 8-Amino-7-oxononanoate + CoA + CO2 (R03210, EC 2.3.1.47). Catalysed by 8-amino-7-oxononanoate synthase: SIDU_14745.
Step 3: 8-Amino-7-oxononanoate <=> 7,8-Diaminononanoate. S-Adenosyl-L-methionine + 8-Amino-7-oxononanoate <=> S-Adenosyl-4-methylthio-2-oxobutanoate + 7,8-Diaminononanoate (R03231, EC 2.6.1.62). Catalysed by adenosylmethionine---8-amino-7-oxononanoate aminotransferase: SIDU_14765.
Step 4: 7,8-Diaminononanoate <=> Dethiobiotin. ATP + 7,8-Diaminononanoate + CO2 <=> ADP + Orthophosphate + Dethiobiotin (R03182, EC 6.3.3.3). Catalysed by dethiobiotin synthetase: SIDU_14750.
Step 5: Dethiobiotin <=> Biotin. Dethiobiotin + Sulfur donor + 2 S-Adenosyl-L-methionine + 2 e- + 2 H+ <=> Biotin + 2 L-Methionine + 2 5'-Deoxyadenosine (R01078, EC 2.8.1.6). Catalysed by biotin synthase: SIDU_05825.

[Glycogen biosynthesis, glucose-1P => glycogen/starch (module M00854, complete in this genome)]
Step 1: D-Glucose 1-phosphate <=> UDP-glucose. UTP + D-Glucose 1-phosphate <=> Diphosphate + UDP-glucose (R00289, EC 2.7.7.9). Catalysed by UTP--glucose-1-phosphate uridylyltransferase: SIDU_14085.
Step 2: UDP-glucose <=> Amylose. UDP-glucose + Amylose <=> UDP + Amylose (R00292, EC 2.4.1.11). Catalysed by glycogen synthase: SIDU_10055.
Step 3: From the substrate of step 1: D-Glucose 1-phosphate <=> ADP-glucose. ATP + D-Glucose 1-phosphate <=> Diphosphate + ADP-glucose (R00948, EC 2.7.7.27). Catalysed by glucose-1-phosphate adenylyltransferase: SIDU_04385.
Step 4: ADP-glucose <=> Amylose. ADP-glucose + Amylose <=> ADP + Amylose (R02421, EC 2.4.1.21). Catalysed by starch synthase: SIDU_04390.
Step 5: Amylose <=> Starch (R02110, EC 2.4.1.18). Catalysed by 1,4-alpha-glucan branching enzyme: SIDU_04380.

[Molybdenum cofactor biosynthesis, GTP => molybdenum cofactor (module M00880, complete in this genome)]
Step 1: GTP <=> (8S)-3',8-Cyclo-7,8-dihydroguanosine 5'-triphosphate. GTP + S-Adenosyl-L-methionine + Reduced acceptor <=> (8S)-3',8-Cyclo-7,8-dihydroguanosine 5'-triphosphate + 5'-Deoxyadenosine + L-Methionine + Acceptor (R09394, EC 4.1.99.22). Catalysed by GTP 3',8-cyclase: SIDU_07525.
Step 2: (8S)-3',8-Cyclo-7,8-dihydroguanosine 5'-triphosphate <=> Precursor Z. (8S)-3',8-Cyclo-7,8-dihydroguanosine 5'-triphosphate + H2O <=> Precursor Z + Diphosphate (R11372, EC 4.6.1.17). Catalysed by cyclic pyranopterin monophosphate synthase: moaC (SIDU_09625).
Step 3: Precursor Z <=> Molybdopterin. Precursor Z + 2 Thiocarboxy-[sulfur-carrier protein] <=> Molybdopterin + 2 Sulfur-carrier protein (R09395, EC 2.8.1.12). Catalysed by molybdopterin synthase catalytic subunit: SIDU_04010.
Step 4: Molybdopterin <=> Adenylated molybdopterin. ATP + Molybdopterin <=> Diphosphate + Adenylated molybdopterin (R09726, EC 2.7.7.75). Catalysed by molybdopterin adenylyltransferase: SIDU_05660.
Step 5: Adenylated molybdopterin <=> Molybdoenzyme molybdenum cofactor. Adenylated molybdopterin + Molybdate <=> Molybdoenzyme molybdenum cofactor + AMP + H2O (R09735, EC 2.10.1.1). Catalysed by molybdopterin molybdotransferase: SIDU_09620.

[Adenine ribonucleotide biosynthesis, IMP => ADP,ATP (module M00049, complete in this genome)]
Step 1: IMP <=> N6-(1,2-Dicarboxyethyl)-AMP. GTP + IMP + L-Aspartate <=> GDP + Orthophosphate + N6-(1,2-Dicarboxyethyl)-AMP (R01135, EC 6.3.4.4). Catalysed by adenylosuccinate synthase: SIDU_17040.
Step 2: N6-(1,2-Dicarboxyethyl)-AMP <=> AMP. N6-(1,2-Dicarboxyethyl)-AMP <=> Fumarate + AMP (R01083, EC 4.3.2.2). Catalysed by adenylosuccinate lyase: SIDU_07825.
Step 3: AMP <=> ADP. ATP + AMP <=> 2 ADP (R00127, EC 2.7.4.3). Catalysed by adenylate kinase: SIDU_10530.
Step 4: ADP <=> ATP. ATP + NDP <=> ADP + Nucleoside triphosphate (R00331, EC 2.7.4.6). Catalysed by nucleoside-diphosphate kinase: ndk.

[Entner-Doudoroff pathway, glucose-6P => glyceraldehyde-3P + pyruvate (module M00008, complete in this genome)]
Step 1: beta-D-Glucose 6-phosphate <=> D-Glucono-1,5-lactone 6-phosphate. beta-D-Glucose 6-phosphate + NADP+ <=> D-Glucono-1,5-lactone 6-phosphate + NADPH + H+ (R02736, EC 1.1.1.363, 1.1.1.49). Catalysed by glucose-6-phosphate 1-dehydrogenase: SIDU_04930, SIDU_16590.
Step 2: D-Glucono-1,5-lactone 6-phosphate <=> 6-Phospho-D-gluconate. D-Glucono-1,5-lactone 6-phosphate + H2O <=> 6-Phospho-D-gluconate (R02035, EC 3.1.1.31). Catalysed by 6-phosphogluconolactonase: SIDU_16595.
Step 3: 6-Phospho-D-gluconate <=> 2-Dehydro-3-deoxy-6-phospho-D-gluconate. 6-Phospho-D-gluconate <=> 2-Dehydro-3-deoxy-6-phospho-D-gluconate + H2O (R02036, EC 4.2.1.12). Catalysed by phosphogluconate dehydratase: SIDU_04925, SIDU_16600.
Step 4: 2-Dehydro-3-deoxy-6-phospho-D-gluconate <=> D-Glyceraldehyde 3-phosphate + Pyruvate. Reaction R05605 (SIDU_04915, SIDU_16610), as in step 5 of module M00061.

[Assimilatory sulfate reduction, sulfate => H2S (module M00176, complete in this genome)]
Step 1: Sulfate <=> Adenylyl sulfate. ATP + Sulfate <=> Diphosphate + Adenylyl sulfate (R00529, EC 2.7.7.4). Catalysed by bifunctional enzyme CysN/CysC: SIDU_18235; sulfate adenylyltransferase subunit 2: SIDU_18240.
Step 2: Adenylyl sulfate <=> 3'-Phosphoadenylyl sulfate. ATP + Adenylyl sulfate <=> ADP + 3'-Phosphoadenylyl sulfate (R00509, EC 2.7.1.25). Catalysed by bifunctional enzyme CysN/CysC: SIDU_18235.
Step 3: 3'-Phosphoadenylyl sulfate <=> Sulfite. Thioredoxin + 3'-Phosphoadenylyl sulfate <=> Thioredoxin disulfide + Sulfite + Adenosine 3',5'-bisphosphate (R02021, EC 1.8.4.8). Catalysed by phosphoadenosine phosphosulfate reductase: SIDU_06720.
Step 4: Sulfite <=> Hydrogen sulfide. Hydrogen sulfide + 3 NADP+ + 3 H2O <=> Sulfite + 3 NADPH + 3 H+ (R00858, EC 1.8.1.2). Catalysed by sulfite reductase (NADPH) flavoprotein alpha-component: SIDU_01795; sulfite reductase (NADPH) hemoprotein beta-component: SIDU_01790, SIDU_06710.

[Glycine cleavage system (module M00621, complete in this genome)]
Step 1: Glycine + Lipoylprotein <=> [Protein]-S8-aminomethyldihydrolipoyllysine + CO2 (R03425, EC 1.4.4.2). Catalysed by glycine cleavage system P protein (glycine dehydrogenase) subunit 1: SIDU_00945; glycine cleavage system P protein (glycine dehydrogenase) subunit 2: SIDU_00950.
Step 2: [Protein]-S8-aminomethyldihydrolipoyllysine + Tetrahydrofolate <=> Dihydrolipoylprotein + 5,10-Methylenetetrahydrofolate + Ammonia (R04125, EC 2.1.2.10). Catalysed by glycine cleavage system T protein (aminomethyltransferase): SIDU_00935.
Step 3: Dihydrolipoylprotein <=> Lipoylprotein. Dihydrolipoylprotein + NAD+ <=> Lipoylprotein + NADH + H+ (R03815, EC 1.8.1.4). Catalysed by dihydrolipoyl dehydrogenase: SIDU_02865, SIDU_05045.
Step 4: From the substrate of step 2: Glycine + Tetrahydrofolate <=> Ammonia + 5,10-Methylenetetrahydrofolate. Glycine + Tetrahydrofolate + NAD+ <=> 5,10-Methylenetetrahydrofolate + Ammonia + CO2 + NADH + H+ (R01221, EC 1.4.1.27). Catalysed by glycine cleavage system P protein (glycine dehydrogenase) subunit 1: SIDU_00945; glycine cleavage system P protein (glycine dehydrogenase) subunit 2: SIDU_00950; dihydrolipoyl dehydrogenase: SIDU_02865, SIDU_05045; glycine cleavage system T protein (aminomethyltransferase): SIDU_00935; glycine cleavage system H protein: SIDU_00940.

[Leucine biosynthesis, 2-oxoisovalerate => 2-oxoisocaproate (module M00432, complete in this genome)]
Step 1: 3-Methyl-2-oxobutanoic acid + Acetyl-CoA <=> alpha-Isopropylmalate. alpha-Isopropylmalate + CoA <=> Acetyl-CoA + 3-Methyl-2-oxobutanoic acid + H2O (R01213, EC 2.3.3.13). Catalysed by 2-isopropylmalate synthase: SIDU_07305.
Step 2: alpha-Isopropylmalate => (2R,3S)-3-Isopropylmalate. alpha-Isopropylmalate <=> 2-Isopropylmaleate + H2O (R03968, EC 4.2.1.33). Catalysed by 3-isopropylmalate/(R)-2-methylmalate dehydratase large subunit: SIDU_00710; 3-isopropylmalate/(R)-2-methylmalate dehydratase small subunit: SIDU_00715. Then: (2R,3S)-3-Isopropylmalate <=> 2-Isopropylmaleate + H2O (R04001, EC 4.2.1.33). Catalysed by 3-isopropylmalate/(R)-2-methylmalate dehydratase large subunit: SIDU_00710; 3-isopropylmalate/(R)-2-methylmalate dehydratase small subunit: SIDU_00715.
Step 3: (2R,3S)-3-Isopropylmalate <=> 4-Methyl-2-oxopentanoate. (2R,3S)-3-Isopropylmalate + NAD+ <=> (2S)-2-Isopropyl-3-oxosuccinate + NADH + H+ (R04426, EC 1.1.1.85). Catalysed by 3-isopropylmalate dehydrogenase: SIDU_04190. Then: 4-Methyl-2-oxopentanoate + CO2 <=> (2S)-2-Isopropyl-3-oxosuccinate (R01652). Non-enzymatic.

[Fatty acid biosynthesis, initiation (module M00082, complete in this genome)]
Step 1: Acetyl-CoA <=> Malonyl-CoA. ATP + Acetyl-CoA + HCO3- <=> ADP + Orthophosphate + Malonyl-CoA (R00742, EC 6.4.1.2). Catalysed by acetyl-CoA carboxylase, biotin carboxylase subunit: SIDU_13490; acetyl-CoA carboxylase carboxyl transferase subunit alpha: SIDU_03010; acetyl-CoA carboxylase carboxyl transferase subunit beta: SIDU_04675; acetyl-CoA carboxylase biotin carboxyl carrier protein: SIDU_13485.
Step 2: Malonyl-CoA <=> Malonyl-[acyl-carrier protein]. Malonyl-CoA + Acyl-carrier protein <=> CoA + Malonyl-[acyl-carrier protein] (R01626, EC 2.3.1.39). Catalysed by [acyl-carrier-protein] S-malonyltransferase: SIDU_06615.
Step 3: From the substrate of step 1: Acetyl-CoA <=> Acetyl-[acyl-carrier protein]. Reaction R01624. No gene is listed for this step.
Step 4: Acetyl-[acyl-carrier protein] + Malonyl-[acyl-carrier protein] <=> Acetoacetyl-[acp]. Reaction R04355 (SIDU_06595), as in step 1 of module M00083.
  Alternative to steps 3-4: Acetyl-CoA + Malonyl-[acyl-carrier protein] <=> Acetoacetyl-[acp]. Acetyl-CoA + Malonyl-[acyl-carrier protein] <=> Acetoacetyl-[acp] + CoA + CO2 (R10707, EC 2.3.1.180). Catalysed by 3-oxoacyl-[acyl-carrier-protein] synthase III: SIDU_13165.

[Lipoic acid biosynthesis, plants and bacteria, octanoyl-ACP => dihydrolipoyl-E2/H (module M00881, complete in this genome)]
Step 1: Octanoyl-[acp] <=> [Lipoyl-carrier protein E2]-N6-octanoyl-L-lysine. Octanoyl-[acp] + Lipoyl-carrier protein E2 <=> [Lipoyl-carrier protein E2]-N6-octanoyl-L-lysine + Acyl-carrier protein (R12427, EC 2.3.1.181). Catalysed by lipoyl(octanoyl) transferase: SIDU_12485.
Step 2: [Lipoyl-carrier protein E2]-N6-octanoyl-L-lysine <=> Enzyme N6-(dihydrolipoyl)lysine. [Lipoyl-carrier protein E2]-N6-octanoyl-L-lysine + [Fe-S] cluster scaffold protein carrying a [4Fe-4S]2+ cluster + 2 S-Adenosyl-L-methionine + 2 Reduced [2Fe-2S] ferredoxin + 8 H+ <=> Enzyme N6-(dihydrolipoyl)lysine + [Fe-S] cluster scaffold protein + 2 Hydrogen sulfide + 4 Fe2+ + 2 L-Methionine + 2 5'-Deoxyadenosine + 2 Oxidized [2Fe-2S] ferredoxin (R12423, EC 2.8.1.8). Catalysed by lipoyl synthase: SIDU_06235.
Step 3: From the substrate of step 1: Octanoyl-[acp] <=> [Glycine cleavage system H]-N6-octanoyl-L-lysine. Octanoyl-[acp] + Glycine cleavage system H <=> [Glycine cleavage system H]-N6-octanoyl-L-lysine + Acyl-carrier protein (R12428, EC 2.3.1.181). Catalysed by lipoyl(octanoyl) transferase: SIDU_12485.
Step 4: [Glycine cleavage system H]-N6-octanoyl-L-lysine <=> Dihydrolipoylprotein. [Glycine cleavage system H]-N6-octanoyl-L-lysine + [Fe-S] cluster scaffold protein carrying a [4Fe-4S]2+ cluster + 2 S-Adenosyl-L-methionine + 2 Reduced [2Fe-2S] ferredoxin + 8 H+ <=> Dihydrolipoylprotein + [Fe-S] cluster scaffold protein + 2 Hydrogen sulfide + 4 Fe2+ + 2 L-Methionine + 2 5'-Deoxyadenosine + 2 Oxidized [2Fe-2S] ferredoxin (R12424, EC 2.8.1.8). Catalysed by lipoyl synthase: SIDU_06235.

[Zeaxanthin biosynthesis, lycopene => beta-carotene => zeaxanthin (module M01045, complete in this genome)]
Step 1: Lycopene <=> gamma-Carotene (R05341, EC 5.5.1.19). Catalysed by lycopene beta-cyclase: SIDU_17130.
Step 2: gamma-Carotene <=> beta-Carotene (R03824, EC 5.5.1.19). Catalysed by lycopene beta-cyclase: SIDU_17130.
Step 3: beta-Carotene => beta-Cryptoxanthin. beta-Carotene + 2 Reduced ferredoxin + H+ + Oxygen <=> beta-Cryptoxanthin + 2 Oxidized ferredoxin + H2O (R07558, EC 1.14.15.24). Catalysed by beta-carotene 3-hydroxylase: SIDU_10345.
Step 4: beta-Cryptoxanthin => Zeaxanthin. beta-Cryptoxanthin + 2 Reduced ferredoxin + H+ + Oxygen <=> Zeaxanthin + 2 Oxidized ferredoxin + H2O (R07559, EC 1.14.15.24). Catalysed by beta-carotene 3-hydroxylase: SIDU_10345.

[Serine biosynthesis, glycerate-3P => serine (module M00020, complete in this genome)]
Step 1: 3-Phospho-D-glycerate <=> 3-Phosphonooxypyruvate. 3-Phospho-D-glycerate + NAD+ <=> 3-Phosphonooxypyruvate + NADH + H+ (R01513, EC 1.1.1.95). Catalysed by D-3-phosphoglycerate dehydrogenase / 2-oxoglutarate reductase: SIDU_17030.
Step 2: 3-Phosphonooxypyruvate <=> O-Phospho-L-serine. O-Phospho-L-serine + 2-Oxoglutarate <=> 3-Phosphonooxypyruvate + L-Glutamate (R04173, EC 2.6.1.52). Catalysed by phosphoserine aminotransferase: SIDU_17025.
Step 3: O-Phospho-L-serine <=> L-Serine. O-Phospho-L-serine + H2O <=> L-Serine + Orthophosphate (R00582, EC 3.1.3.3). Catalysed by phosphoserine phosphatase: SIDU_07260.

[Proline biosynthesis, glutamate => proline (module M00015, complete in this genome)]
Step 1: L-Glutamate <=> L-Glutamyl 5-phosphate. ATP + L-Glutamate <=> ADP + L-Glutamyl 5-phosphate (R00239, EC 2.7.2.11). Catalysed by glutamate 5-kinase: SIDU_01205.
Step 2: L-Glutamyl 5-phosphate <=> L-Glutamate 5-semialdehyde. L-Glutamate 5-semialdehyde + Orthophosphate + NADP+ <=> L-Glutamyl 5-phosphate + NADPH + H+ (R03313, EC 1.2.1.41). Catalysed by glutamate-5-semialdehyde dehydrogenase: proA (SIDU_16375).
Step 3: L-Glutamate 5-semialdehyde <=> (S)-1-Pyrroline-5-carboxylate. L-Glutamate 5-semialdehyde <=> (S)-1-Pyrroline-5-carboxylate + H2O (R03314). Non-enzymatic.
Step 4: (S)-1-Pyrroline-5-carboxylate <=> L-Proline. L-Proline + NADP+ <=> (S)-1-Pyrroline-5-carboxylate + NADPH + H+ (R01251, EC 1.5.1.2). Catalysed by pyrroline-5-carboxylate reductase: SIDU_02305.

[Propanoyl-CoA metabolism, propanoyl-CoA => succinyl-CoA (module M00741, complete in this genome)]
Step 1: Propanoyl-CoA <=> (S)-Methylmalonyl-CoA. ATP + Propanoyl-CoA + HCO3- <=> ADP + Orthophosphate + (S)-Methylmalonyl-CoA (R01859, EC 6.4.1.3). Catalysed by propionyl-CoA carboxylase alpha subunit: SIDU_05830; propionyl-CoA carboxylase beta subunit: SIDU_05810.
Step 2: (S)-Methylmalonyl-CoA <=> (R)-Methylmalonyl-CoA. (R)-Methylmalonyl-CoA <=> (S)-Methylmalonyl-CoA (R02765, EC 5.1.99.1). Catalysed by methylmalonyl-CoA/ethylmalonyl-CoA epimerase: SIDU_05815.
Step 3: (R)-Methylmalonyl-CoA <=> Succinyl-CoA (R00833, EC 5.4.99.2). Catalysed by methylmalonyl-CoA mutase: SIDU_05820.

[UDP-Glc biosynthesis, Glc => UDP-Glc (module M00549, complete in this genome)]
Step 1: alpha-D-Glucose <=> alpha-D-Glucose 6-phosphate. ATP + alpha-D-Glucose <=> ADP + alpha-D-Glucose 6-phosphate (R01786, EC 2.7.1.2). Catalysed by glucokinase: SIDU_04920, SIDU_16605.
Step 2: alpha-D-Glucose 6-phosphate <=> D-Glucose 1-phosphate. D-Glucose 1-phosphate <=> alpha-D-Glucose 6-phosphate (R00959, EC 5.4.2.2). Catalysed by phosphoglucomutase: SIDU_05425.
Step 3: D-Glucose 1-phosphate <=> UDP-glucose. Reaction R00289 (SIDU_14085), as in step 1 of module M00854.

[Assimilatory nitrate reduction, nitrate => ammonia (module M00531, complete in this genome)]
Step 1: Nitrate <=> Nitrite. Nitrite + Acceptor + H2O <=> Nitrate + Reduced acceptor (R00798, EC 1.7.99.-). Catalysed by assimilatory nitrate reductase catalytic subunit: SIDU_00590, SIDU_13410.
Step 2: Nitrite <=> Ammonia. Ammonia + 3 NAD+ + 2 H2O <=> Nitrite + 3 NADH + 3 H+ (R00787, EC 1.7.1.4). Catalysed by nitrite reductase [NAD(P)H] small subunit: SIDU_00585; nitrite reductase [NAD(P)H] large subunit: SIDU_00580. Alternatively: Ammonia + 3 NADP+ + 2 H2O <=> Nitrite + 3 NADPH + 3 H+ (R00789, EC 1.7.1.4). Catalysed by nitrite reductase [NAD(P)H] small subunit: SIDU_00585; nitrite reductase [NAD(P)H] large subunit: SIDU_00580.

[Phosphatidylcholine (PC) biosynthesis, PE => PC (module M00091, complete in this genome)]
Step 1: Phosphatidylethanolamine <=> Phosphatidyl-N-methylethanolamine. S-Adenosyl-L-methionine + Phosphatidylethanolamine <=> S-Adenosyl-L-homocysteine + Phosphatidyl-N-methylethanolamine (R02056, EC 2.1.1.17). Catalysed by phosphatidylethanolamine/phosphatidyl-N-methylethanolamine N-methyltransferase: SIDU_05015.
Step 2: Phosphatidyl-N-methylethanolamine <=> Phosphatidyl-N-dimethylethanolamine. S-Adenosyl-L-methionine + Phosphatidyl-N-methylethanolamine <=> S-Adenosyl-L-homocysteine + Phosphatidyl-N-dimethylethanolamine (R03424, EC 2.1.1.71). Catalysed by phosphatidylethanolamine/phosphatidyl-N-methylethanolamine N-methyltransferase: SIDU_05015.
Step 3: Phosphatidyl-N-dimethylethanolamine <=> Phosphatidylcholine. S-Adenosyl-L-methionine + Phosphatidyl-N-dimethylethanolamine <=> S-Adenosyl-L-homocysteine + Phosphatidylcholine (R01320, EC 2.1.1.71). Catalysed by phosphatidylethanolamine/phosphatidyl-N-methylethanolamine N-methyltransferase: SIDU_05015.

[Phosphatidylethanolamine (PE) biosynthesis, PA => PS => PE (module M00093, complete in this genome)]
Step 1: Phosphatidate <=> CDP-diacylglycerol. CTP + Phosphatidate <=> Diphosphate + CDP-diacylglycerol (R01799, EC 2.7.7.41). Catalysed by phosphatidate cytidylyltransferase: SIDU_02950.
Step 2: CDP-diacylglycerol <=> Phosphatidylserine. CDP-diacylglycerol + L-Serine <=> CMP + Phosphatidylserine (R01800, EC 2.7.8.8). Catalysed by CDP-diacylglycerol---serine O-phosphatidyltransferase: SIDU_02915.
Step 3: Phosphatidylserine <=> Phosphatidylethanolamine. Phosphatidylserine <=> Phosphatidylethanolamine + CO2 (R02055, EC 4.1.1.65). Catalysed by phosphatidylserine decarboxylase: SIDU_02910.

[Arginine biosynthesis, ornithine => arginine (module M00844, complete in this genome)]
Step 1: Carbamoyl phosphate + L-Ornithine <=> L-Citrulline. Carbamoyl phosphate + L-Ornithine <=> Orthophosphate + L-Citrulline (R01398, EC 2.1.3.3). Catalysed by ornithine carbamoyltransferase: SIDU_12520.
Step 2: L-Citrulline + L-Aspartate <=> N-(L-Arginino)succinate. ATP + L-Citrulline + L-Aspartate <=> AMP + Diphosphate + N-(L-Arginino)succinate (R01954, EC 6.3.4.5). Catalysed by argininosuccinate synthase: SIDU_12760.
Step 3: N-(L-Arginino)succinate <=> L-Arginine + Fumarate. N-(L-Arginino)succinate <=> Fumarate + L-Arginine (R01086, EC 4.3.2.1). Catalysed by argininosuccinate lyase: SIDU_00515.

[GDP-Man biosynthesis, Fru-6P => GDP-Man (module M01000, complete in this genome)]
Step 1: D-Fructose 6-phosphate <=> D-Mannose 6-phosphate. D-Mannose 6-phosphate <=> D-Fructose 6-phosphate (R00772, EC 5.3.1.8). Catalysed by mannose-6-phosphate isomerase: SIDU_12435; mannose-1-phosphate guanylyltransferase / mannose-6-phosphate isomerase: cpsB (SIDU_13510).
Step 2: D-Mannose 6-phosphate <=> D-Mannose 1-phosphate (R01818, EC 5.4.2.8). Catalysed by phosphomannomutase: SIDU_15785.
Step 3: D-Mannose 1-phosphate <=> GDP-mannose. GTP + D-Mannose 1-phosphate <=> Diphosphate + GDP-mannose (R00885, EC 2.7.7.13). Catalysed by mannose-1-phosphate guanylyltransferase / mannose-6-phosphate isomerase: cpsB.

[Cysteine biosynthesis, serine => cysteine (module M00021, complete in this genome)]
Step 1: L-Serine <=> O-Acetyl-L-serine. L-Serine + Acetyl-CoA <=> O-Acetyl-L-serine + CoA (R00586, EC 2.3.1.30). Catalysed by serine O-acetyltransferase: SIDU_02260, SIDU_04025.
Step 2: O-Acetyl-L-serine + Hydrogen sulfide <=> L-Cysteine. O-Acetyl-L-serine + Hydrogen sulfide <=> L-Cysteine + Acetate (R00897, EC 2.5.1.47). Catalysed by cysteine synthase: SIDU_00825, SIDU_09130.

[Glutathione biosynthesis, glutamate => glutathione (module M00118, complete in this genome)]
Step 1: L-Glutamate <=> gamma-L-Glutamyl-L-cysteine. ATP + L-Glutamate + L-Cysteine <=> ADP + Orthophosphate + gamma-L-Glutamyl-L-cysteine (R00894, EC 6.3.2.2). Catalysed by glutamate---cysteine ligase: SIDU_15295.
Step 2: gamma-L-Glutamyl-L-cysteine <=> Glutathione. ATP + gamma-L-Glutamyl-L-cysteine + Glycine <=> ADP + Orthophosphate + Glutathione (R00497, EC 6.3.2.3). Catalysed by glutathione synthase: SIDU_00640.

[Benzene degradation, benzene => catechol (module M00548, complete in this genome)]
Step 1: Benzene <=> Phenol. Benzene + Oxygen + NADH + H+ <=> Phenol + NAD+ + H2O (R10042, EC 1.14.13.244). Catalysed by phenol/toluene 2-monooxygenase (NADH) P3/A3: SIDU_08260; phenol/toluene 2-monooxygenase (NADH) P1/A1: SIDU_08270; phenol/toluene 2-monooxygenase (NADH) P2/A2: SIDU_08265; phenol/toluene 2-monooxygenase (NADH) P4/A4: SIDU_08255; phenol/toluene 2-monooxygenase (NADH) P5/A5: SIDU_08250; phenol/toluene 2-monooxygenase (NADH) P0/A0: SIDU_08275.
Step 2: Phenol <=> Catechol. Phenol + Oxygen + NADH + H+ <=> Catechol + NAD+ + H2O (R10043, EC 1.14.13.244). Catalysed by phenol/toluene 2-monooxygenase (NADH) P3/A3: SIDU_08260; phenol/toluene 2-monooxygenase (NADH) P1/A1: SIDU_08270; phenol/toluene 2-monooxygenase (NADH) P2/A2: SIDU_08265; phenol/toluene 2-monooxygenase (NADH) P4/A4: SIDU_08255; phenol/toluene 2-monooxygenase (NADH) P5/A5: SIDU_08250; phenol/toluene 2-monooxygenase (NADH) P0/A0: SIDU_08275.

[CAM (Crassulacean acid metabolism), light (module M00169, complete in this genome)]
Step 1: (S)-Malate <=> Pyruvate + CO2. (S)-Malate + NADP+ <=> Pyruvate + CO2 + NADPH + H+ (R00216, EC 1.1.1.40). Catalysed by malate dehydrogenase (oxaloacetate-decarboxylating)(NADP+): SIDU_04555, SIDU_15885.
Step 2: Pyruvate <=> Phosphoenolpyruvate. ATP + Pyruvate + Orthophosphate <=> AMP + Phosphoenolpyruvate + Diphosphate (R00206, EC 2.7.9.1). Catalysed by pyruvate, orthophosphate dikinase: SIDU_05460.

[Proline degradation, proline => glutamate (module M00970, complete in this genome)]
Step 1: L-Proline <=> (S)-1-Pyrroline-5-carboxylate. L-Proline + Quinone <=> (S)-1-Pyrroline-5-carboxylate + Hydroquinone (R01253, EC 1.5.5.2). Catalysed by RHH-type transcriptional regulator, proline utilization regulon repressor / proline dehydrogenase / delta 1-pyrroline-5-carboxylate dehydrogenase: putA (SIDU_17755).
Step 2: (S)-1-Pyrroline-5-carboxylate <=> L-Glutamate 5-semialdehyde. L-Glutamate 5-semialdehyde <=> (S)-1-Pyrroline-5-carboxylate + H2O (R03314). Non-enzymatic.
Step 3: L-Glutamate 5-semialdehyde <=> L-Glutamate. L-Glutamate 5-semialdehyde + NADP+ + H2O <=> L-Glutamate + NADPH + H+ (R13148, EC 1.2.1.88). Catalysed by RHH-type transcriptional regulator, proline utilization regulon repressor / proline dehydrogenase / delta 1-pyrroline-5-carboxylate dehydrogenase: putA.

[UDP-GlcA/GalA biosynthesis, UDP-Glc => UDP-GlcA => UDP-GalA (module M00999, complete in this genome)]
Step 1: UDP-glucose <=> UDP-glucuronate. UDP-glucose + H2O + 2 NAD+ <=> UDP-glucuronate + 2 NADH + 2 H+ (R00286, EC 1.1.1.22). Catalysed by UDPglucose 6-dehydrogenase: SIDU_04275, SIDU_05260.
Step 2: UDP-glucuronate <=> UDP-D-galacturonate (R01385, EC 5.1.3.6). Catalysed by UDP-glucuronate 4-epimerase: SIDU_12855.

[UDP-ManNAcA biosynthesis, UDP-GlcNAc => UDP-ManNAcA (module M01014, complete in this genome)]
Step 1: UDP-N-acetyl-alpha-D-glucosamine <=> UDP-N-acetyl-D-mannosamine (R00420, EC 5.1.3.14). Catalysed by UDP-N-acetylglucosamine 2-epimerase (non-hydrolysing): SIDU_04280.
Step 2: UDP-N-acetyl-D-mannosamine <=> UDP-N-acetyl-D-mannosaminouronate. UDP-N-acetyl-D-mannosamine + 2 NAD+ + H2O <=> UDP-N-acetyl-D-mannosaminouronate + 2 NADH + 2 H+ (R03317, EC 1.1.1.336). Catalysed by UDP-N-acetyl-D-mannosaminuronic acid dehydrogenase: SIDU_04285.

[UDP-Galf biosynthesis, UDP-Glc => UDP-Galf (module M01004, complete in this genome)]
Step 1: UDP-glucose <=> UDP-alpha-D-galactose (R00291, EC 5.1.3.2). Catalysed by UDP-glucose 4-epimerase: SIDU_04955, SIDU_16025.
Step 2: UDP-alpha-D-galactose <=> UDP-alpha-D-galactofuranose (R00505, EC 5.4.99.9). Catalysed by UDP-galactopyranose mutase: SIDU_12390, SIDU_18060.

[Reductive pentose phosphate cycle (Calvin cycle) (module M00165, partly present)]
Step 1: CO2 + D-Ribulose 1,5-bisphosphate <=> 3-Phospho-D-glycerate. Reaction R00024. No gene is listed for this step.
Step 2: 3-Phospho-D-glycerate <=> 3-Phospho-D-glyceroyl phosphate. Reaction R01512 (pgk), as in step 4 of module M00003.
Step 3: 3-Phospho-D-glyceroyl phosphate <=> D-Glyceraldehyde 3-phosphate. Reaction R01061 (gapA), as in step 5 of module M00003.
Step 4: D-Glyceraldehyde 3-phosphate <=> Glycerone phosphate. Reaction R01015 (SIDU_06575), as in step 6 of module M00003.
Step 5: D-Glyceraldehyde 3-phosphate + Glycerone phosphate <=> D-Fructose 1,6-bisphosphate. Reaction R01068 (SIDU_07725), as in step 7 of module M00003.
Step 6: D-Fructose 1,6-bisphosphate <=> D-Fructose 6-phosphate. Reaction R00762 (SIDU_08495, glpX), as in step 8 of module M00003.
Step 7: D-Fructose 6-phosphate + D-Glyceraldehyde 3-phosphate <=> D-Erythrose 4-phosphate + D-Xylulose 5-phosphate. Reaction R01067 (SIDU_07740), as in step 1 of module M00007.
Step 8: D-Erythrose 4-phosphate + Glycerone phosphate <=> Sedoheptulose 1,7-bisphosphate. Sedoheptulose 1,7-bisphosphate <=> Glycerone phosphate + D-Erythrose 4-phosphate (R01829, EC 4.1.2.13). Catalysed by fructose-bisphosphate aldolase, class I: SIDU_07725.
Step 9: From the product of step 7: D-Erythrose 4-phosphate + D-Fructose 6-phosphate <=> Sedoheptulose 7-phosphate + D-Glyceraldehyde 3-phosphate. Reaction R08575 (SIDU_01445), as in step 2 of module M00007.
Step 10: From the product of step 8: Sedoheptulose 1,7-bisphosphate <=> Sedoheptulose 7-phosphate. Sedoheptulose 1,7-bisphosphate + H2O <=> Sedoheptulose 7-phosphate + Orthophosphate (R01845, EC 3.1.3.11, 3.1.3.37). Catalysed by fructose-1,6-bisphosphatase II / sedoheptulose-1,7-bisphosphatase: glpX.
Step 11: Sedoheptulose 7-phosphate + D-Glyceraldehyde 3-phosphate <=> D-Ribose 5-phosphate + D-Xylulose 5-phosphate. Reaction R01641 (SIDU_07740), as in step 3 of module M00007.
Step 12: D-Ribose 5-phosphate <=> D-Ribulose 5-phosphate. Reaction R01056 (SIDU_04470), as in step 5 of module M00007.
Step 13: From the product of step 11: D-Xylulose 5-phosphate <=> D-Ribulose 5-phosphate. Reaction R01529 (SIDU_14065), as in step 4 of module M00007.
Step 14: D-Ribulose 5-phosphate <=> D-Ribulose 1,5-bisphosphate. Reaction R01523. No gene is listed for this step.

[Cobalamin biosynthesis, anaerobic, uroporphyrinogen III => sirohydrochlorin => cobyrinate a,c-diamide (module M00924, partly present)]
Step 1: Uroporphyrinogen III <=> Precorrin 2. Reaction R03194 (SIDU_00530, SIDU_00595, SIDU_06700), as in step 1 of module M00925.
Step 2: Precorrin 2 <=> Sirohydrochlorin. Precorrin 2 + NAD+ <=> Sirohydrochlorin + NADH + H+ (R03947, EC 1.3.1.76). Catalysed by uroporphyrin-III C-methyltransferase / precorrin-2 dehydrogenase / sirohydrochlorin ferrochelatase: SIDU_00530.
Step 3: Sirohydrochlorin <=> Cobalt-sirohydrochlorin. Reaction R05807. No gene is listed for this step.
